AGORA 1.03 Leptotrichia buccalis C-1013-b: Vitamin B12 metabolism
Organism: Leptotrichia buccalis C-1013-b
28 reactions and 24 genes.

reaction | equation | compartment | EC | gene rule | PMID
CBIAT: Cobinamide adenyltransferase | ATP + Cobinamide + proton ⇌ Adenosyl cobinamide + triphosphate(5-) | cytosol | 2.5.1.17 | unknown gene | -
ADOCBIK: Adenosyl cobinamide kinase | Adenosyl cobinamide + ATP → Adenosyl cobinamide phosphate + ADP + proton | cytosol | 2.7.1.156 | g.1972.peg.1623 | -
ACBIPGT: Adenosyl cobinamide phosphate guanyltransferase | Adenosyl cobinamide phosphate + GTP + proton → Adenosine-GDP-cobinamide + Diphosphate | cytosol | 2.7.7.62 | 523794.5.peg.485 | -
ADOCBLS: Adenosylcobalamin 5-phosphate synthase | Adenosine-GDP-cobinamide + N1-(alpha-D-ribosyl)-5,6-dimethylbenzimidazole → Adenosylcobalamin + GMP + proton | cytosol | 2.7.8.26 | 523794.5.peg.53 | -
ADOCBIK2: Adenosyl cobinamide kinase (GTP) | Adenosyl cobinamide + GTP → Adenosyl cobinamide phosphate + GDP + proton | cytosol | - | g.1972.peg.1623 | -
CPC6R: precorrin-6A reductase | cobalt-precorrin 6 + proton + Nicotinamide adenine dinucleotide phosphate - reduced → cobalt-dihydro-precorrin 6 + Nicotinamide adenine dinucleotide phosphate | cytosol | 1.3.1.54 | 523794.5.peg.273 | -
CPC6MT: precorrin-6Y C5,15-methyltransferase (decarboxylating) | 2 S-Adenosyl-L-methionine + cobalt-dihydro-precorrin 6 → 2 S-Adenosyl-L-homocysteine + carbon dioxide + cobalt-precorrin 8 + proton | cytosol | 2.1.1.132 | 523794.5.peg.421 | -
P1CM: S adenosyl L methionine precorrin 1 C methyltransferase | S-Adenosyl-L-methionine + Precorrin 1 ⇌ S-Adenosyl-L-homocysteine + dihydrosirohydrochlorin | cytosol | - | g.1972.peg.1876 | -
UPP3MT3: S adenosyl L methionine uroporphyrinogen III C methyltransferase | S-Adenosyl-L-methionine + Uroporphyrinogen III ⇌ S-Adenosyl-L-homocysteine + proton + Precorrin 1 | cytosol | - | g.1972.peg.1876 | -
PC20M: precorrin-2 C20-methyltransferase | S-Adenosyl-L-methionine + dihydrosirohydrochlorin → S-Adenosyl-L-homocysteine + proton + Precorrin 3 A | cytosol | 2.1.1.130 | g.1972.peg.708 | -
SHCHCC: sirohydrochlorin cobaltochelatase | Co2+ + dihydrosirohydrochlorin → cobalt-precorrin 2 + 3 proton | cytosol | 4.99.1.3 | 523794.5.peg.116 or 523794.5.peg.22 | -
CPC2MT: precorrin-2 C20-methyltransferase | S-Adenosyl-L-methionine + cobalt-precorrin 2 → S-Adenosyl-L-homocysteine + cobalt-precorrin 3 + proton | cytosol | 2.1.1.151 | g.1972.peg.708 | -
CPC3MT: precorrin-3B C17-methyltransferase | S-Adenosyl-L-methionine + cobalt-precorrin 3 → S-Adenosyl-L-homocysteine + cobalt-precorrin 4 | cytosol | 2.1.1.131 | g.1972.peg.1297 | -
CPC4MT: precorrin-4 C11-methyltransferase | S-Adenosyl-L-methionine + cobalt-precorrin 4 → S-Adenosyl-L-homocysteine + cobalt-precorrin 5 + proton | cytosol | 2.1.1.133 | g.1972.peg.654 | -
CPC8MM: precorrin-8X methylmutase | cobalt-precorrin 8 ⇌ Cobyrinate | cytosol | 5.4.99.60 | 523794.5.peg.97 | -
CYRDAS: Cob(II)yrinate a,c-diamide synthase (glutamine-hydrolysing) | 2 ATP + Cobyrinate + 2 L-glutamine + Water → 2 ADP + Cob(II)yrinate a,c diamide + 2 L-glutamate(1-) + proton + Diphosphate | cytosol | - | 523794.5.peg.96 | -
CYRDAR: cob(II)yrinic acid a,c-diamide reductase | 2 Cob(II)yrinate a,c diamide + Nicotinamide adenine dinucleotide - reduced → 2 Cob(I)yrinate a,c diamide + proton + Nicotinamide adenine dinucleotide | cytosol | - | 523794.5.peg.1591 or 523794.5.peg.75 | -
CYRDAAT: cob(I)yrinic acid a,c-diamide adenosyltransferase | ATP + Cob(I)yrinate a,c diamide + proton → Adenosyl cobyrinate diamide + triphosphate(5-) | cytosol | 2.5.1.17 | 523794.5.peg.1591 or 523794.5.peg.75 | -
ADCYRS: adenosylcobyric acid synthase (glutamine-hydrolysing) | Adenosyl cobyrinate diamide + 4 ATP + 4 L-glutamine + 4 Water → adenosyl-cobyric acid + 4 ADP + 4 L-glutamate(1-) + 4 proton + 4 hydrogenphosphate | cytosol | 6.3.5.10 | 523794.5.peg.43 | -
ADCPS1: adenosylcobinamide-phosphate synthase | adenosyl-cobyric acid + 1-Aminopropan-2-ol + ATP → Adenosyl cobinamide + ADP + proton + hydrogenphosphate | cytosol | 6.3.1.10 | g.1972.peg.1024 | -
ADCPS2: adenosylcobinamide-phosphate synthase | adenosyl-cobyric acid + D-1-Aminopropan-2-ol O-phosphate + ATP → Adenosyl cobinamide phosphate + ADP + proton + hydrogenphosphate | cytosol | 6.3.1.10 | 523794.5.peg.42 | -
PC17M: precorrin-3B C17-methyltransferase | S-Adenosyl-L-methionine + Precorrin 3B → S-Adenosyl-L-homocysteine + 3 proton + Precorrin 4 | cytosol | 2.1.1.131 | g.1972.peg.1297 | -
PC11M: precorrin-4 C11-methyltransferase | S-Adenosyl-L-methionine + Precorrin 4 → S-Adenosyl-L-homocysteine + proton + Precorrin 5 | cytosol | 2.1.1.133 | g.1972.peg.654 | -
PC8XM: precorrin-8X methylmutase | proton + Precorrin 8 → Hydrogenobyrinate | cytosol | 5.4.99.61 | g.1972.peg.2256 or g.1972.peg.1784 | -
RZ5PP: alpha-ribazole 5-phosphate phosphatase | N1-(5-Phospho-alpha-D-ribosyl)-5,6-dimethylbenzimidazole + Water → hydrogenphosphate + N1-(alpha-D-ribosyl)-5,6-dimethylbenzimidazole | cytosol | 3.1.3.73 | g.1972.peg.1730 | -
SHCHCC2: sirohydrochlorin cobaltochelatase, irreversible | Co2+ + sirohydrochlorin → cobalt-precorrin 2 + proton | cytosol | - | g.1972.peg.1492 or g.1972.peg.8 | -
SHCHF: sirohydrochlorin ferrochelatase | Fe2+ + sirohydrochlorin → 3 proton + Siroheme | cytosol | 4.99.1.4 | g.1972.peg.8 or g.1972.peg.1492 | -
THRPD: threonine-phosphate decarboxylase | proton + L-Threonine O-3-phosphate → D-1-Aminopropan-2-ol O-phosphate + carbon dioxide | cytosol | - | g.1972.peg.1087 | -

Genes: 523794.5.peg.485, g.1972.peg.1024, 523794.5.peg.42, 523794.5.peg.43, g.1972.peg.1623, 523794.5.peg.53, g.1972.peg.708, g.1972.peg.1297, g.1972.peg.654, 523794.5.peg.421, 523794.5.peg.273, 523794.5.peg.97, 523794.5.peg.1591, 523794.5.peg.75, 523794.5.peg.96, g.1972.peg.1876, g.1972.peg.2256, g.1972.peg.1784, g.1972.peg.1730, 523794.5.peg.116, 523794.5.peg.22, g.1972.peg.1492, g.1972.peg.8, g.1972.peg.1087